One subsystem of BC07_30 (blhansen/GEM_method_review), a genome-scale metabolic model of an organism or community that the file does not name: 3 reactions and 3 genes.
The model file names no subsystems; reactions are grouped by the subsystem or pathway that their identifiers have in BiGG, VMH, KEGG or MetaCyc, so a group may be only a fragment of its pathway.

1. acetyl-CoA carboxylase, EC 6.4.1.2
   acetyl-CoA(4-) + ATP(4-) + hydrogencarbonate → ADP(3-) + H+ + malonyl-CoA(5-) + phosphate  (cytoplasm)
   Genes: HGNC:84 or HGNC:84 or (HGNC:84 and HGNC:85) or (HGNC:84 and HGNC:85) or HGNC:84 or (HGNC:85 and HGNC:84) or (HGNC:84 and HGNC:85) or HGNC:84 or (HGNC:84 and HGNC:85) or HGNC:84

2. Malonyl-CoA-ACP transacylase, EC 2.3.1.-, 2.3.1.0, 2.3.1.39
   acyl-carrier protein + H+ + malonyl-CoA(5-) ⇌ coenzyme A(4-) + carboxyacetyl-[acyl-carrier protein]  (cytoplasm)
   Genes: HGNC:3594

3. Acetyl-CoA ACP transacylase, EC 2.3.1.-, 2.3.1.179, 2.3.1.180
   acyl-carrier protein + acetyl-CoA(4-) ⇌ acetyl-[acyl-carrier protein] + coenzyme A(4-)  (cytoplasm)
   Genes: HGNC:3594

Genes: HGNC:84, HGNC:85, HGNC:3594

Subsystem: Membrane Lipid Metabolism